Path2Models BMID000000140754: Starch and sucrose metabolism
Organism: Leuconostoc citreum (strain KM20)
16 reactions and 26 genes.
The model assigns no subsystems; reactions are grouped by the KEGG pathway of their KEGG reaction, so a group may be only a fragment of its pathway. Arrows are two-way because the pipeline did not curate directions.

- beta-D-fructofuranose 6-phosphate(2-) <-> alpha-D-glucose 6-phosphate(2-) in the intracellular. alpha-D-Glucose 6-phosphate ketol-isomerase (EC 5.3.1.9), encoded by LCK_00259 or MetaCyc_GHNF_275_MONOMER.
- alpha-D-glucose 6-phosphate(2-) <-> alpha-D-glucose 1-phosphate(2-) in the intracellular. alpha-D-Glucose 1-phosphate 1,6-phosphomutase (EC 5.4.2.10, 5.4.2.2, 5.4.2.5, 5.4.2.6, 5.4.2.8), encoded by LCK_01246 or MetaCyc_GHNF_1268_MONOMER.
- H(+) + diphosphate(3-) + UDP-D-glucose(2-) <-> H(+) + UTP (3-) + alpha-D-glucose 1-phosphate(2-) in the intracellular. UTP:alpha-D-glucose-1-phosphate uridylyltransferase (EC 2.7.7.9), encoded by LCK_01251 or MetaCyc_GHNF_1273_MONOMER.
- sucrose + phosphate <-> beta-D-fructofuranose + alpha-D-glucose 1-phosphate(2-) in the intracellular. sucrose:phosphate alpha-D-glucosyltransferase (EC 2.4.1.7), encoded by LCK_00356 or LCK_01248 or MetaCyc_GHNF_373_MONOMER or MetaCyc_GHNF_1270_MONOMER.
- H(+) + ADP + beta-D-fructofuranose 6-phosphate(2-) <-> beta-D-fructofuranose + ATP in the intracellular. ATP:D-fructose 6-phosphotransferase (EC 2.7.1.1, 2.7.1.4), encoded by LCK_00357 or LCK_01119.
- H2O + Sucrose 6-phosphate <-> beta-D-fructofuranose + alpha-D-glucose 6-phosphate(2-) in the intracellular. Sucrose 6-phosphate fructohydrolase (EC 3.2.1.26, 3.2.1.-), encoded by LCK_01120.
- H(+) + alpha-D-glucose 6-phosphate(2-) + ADP <-> ATP + alpha-D-glucose in the intracellular. ATP:alpha-D-glucose 6-phosphotransferase (EC 2.7.1.1, 2.7.1.2), encoded by LCK_01144.
- sucrose + H2O <-> beta-D-fructofuranose + alpha-D-glucose in the intracellular. sucrose alpha-glucohydrolase (EC 3.2.1.20, 3.2.1.21, 3.2.1.22, 3.2.1.26, 3.2.1.48), encoded by LCK_01120 or MetaCyc_GHNF_1143_MONOMER.
- starch + H2O <-> starch + alpha-D-glucose in the intracellular. 1,4-alpha-D-Glucan glucohydrolase (EC 3.2.1.10, 3.2.1.3), encoded by LCK_00664.
- H2O + isomaltose <-> D-glucopyranose + alpha-D-glucose in the intracellular. Isomaltose 6-alpha-D-glucanohydrolase (EC 3.2.1.10, 3.2.1.21), encoded by LCK_00664 or MetaCyc_GHNF_822_MONOMER or MetaCyc_GHNF_1457_MONOMER.
- H2O + alpha-D-glucose 6-phosphate(2-) <-> phosphate + alpha-D-glucose in the intracellular. alpha-D-Glucose 6-phosphate phosphohydrolase (EC 3.1.3.9), encoded by LCK_01144.
- maltose + phosphate <-> D-glucopyranose + beta-D-glucose 1-phosphate(2-) in the intracellular. Maltose:phosphate 1-beta-D-glucosyltransferase (EC 2.4.1.8), encoded by LCK_p200027.
- beta-D-glucose 1-phosphate(2-) <-> beta-D-glucose 6-phosphate(2-) in the intracellular. beta-D-Glucose 1-phosphate 1,6-phosphomutase (EC 5.4.2.6), encoded by LCK_01409 or LCK_p200029 or MetaCyc_GHNF_1432_MONOMER.
- (1,6-alpha-D-glucosyl)n + sucrose <-> (1,6-alpha-D-glucosyl)n + beta-D-fructofuranose in the intracellular. Sucrose:1,4-alpha-D-glucan 4-alpha-D-glucosyltransferase (EC 2.4.1.125, 2.4.1.5), encoded by LCK_01211 or LCK_01394.
- 2 H(+) + Sucrose 6-phosphate + Protein histidine <-> sucrose + Protein N(pi)-phospho-L-histidine in the intracellular. protein-Npi-phospho-L-histidine:sugar phosphotransferase (EC 2.7.1.69), encoded by LCK_01121.
- H2O + 1,4-beta-D-Xylan <-> D-xylose + 1,4-beta-D-Xylan in the intracellular. D-xylose xylohydrolase (EC 3.2.1.37), encoded by LCK_00072.